Cardiolipin Biosynthesis CL(15:0/16:0/18:0/20:4(8Z,11Z,14Z,17Z)) (SMP0097802, PW098825)

Organism: Drosophila melanogaster
Category: Metabolic

Description
Cardiolipin (CL) is an important component of the inner mitochondrial membrane where it constitutes about 20% of the total lipid composition. It is essential for the optimal function of numerous enzymes that are involved in mitochondrial energy metabolism (Wikipedia). Cardiolipin biosynthesis occurs mainly in the mitochondria, but there also exists an alternative synthesis route for CDP-diacylglycerol that takes place in the endoplasmic reticulum. This second route may supplement this pathway. All membrane-localized enzymes are coloured dark green in the image. First, dihydroxyacetone phosphate (or glycerone phosphate) from glycolysis is used by the cytosolic enzyme glycerol-3-phosphate dehydrogenase [NAD(+)] to synthesize sn-glycerol 3-phosphate. Second, the mitochondrial outer membrane enzyme glycerol-3-phosphate acyltransferase esterifies an acyl-group to the sn-1 position of sn-glycerol 3-phosphate to form 1-acyl-sn-glycerol 3-phosphate (lysophosphatidic acid or LPA). Third, the enzyme 1-acyl-sn-glycerol-3-phosphate acyltransferase converts LPA into phosphatidic acid (PA or 1,2-diacyl-sn-glycerol 3-phosphate) by esterifying an acyl-group to the sn-2 position of the glycerol backbone. PA is then transferred to the inner mitochondrial membrane to continue cardiolipin synthesis. Fourth, magnesium-dependent phosphatidate cytidylyltransferase catalyzes the conversion of PA into CDP-diacylglycerol. Fifth, CDP-diacylglycerol--glycerol-3-phosphate 3-phosphatidyltransferase synthesizes phosphatidylglycerophosphate (PGP). Sixth, phosphatidylglycerophosphatase and protein-tyrosine phosphatase dephosphorylates PGP to form phosphatidylglycerol (PG). Last, cardiolipin synthase catalyzes the synthesis of cardiolipin by transferring a phosphatidyl group from a second CDP-diacylglycerol to PG. It requires a divalent metal cation cofactor.

Reactions and transport
1. NADH + Dihydroxyacetone phosphate + Hydrogen Ion => NAD + Glycerol 3-phosphate; enzyme: Glycerol-3-phosphate dehydrogenase [NAD(+)], cytoplasmic (Gpdh)
2. Pentadecanoyl-CoA + Glycerol 3-phosphate => Coenzyme A + LPA(15:0/0:0); enzyme: BcDNA.GH07066 (mino)
3. Palmityl-CoA + LPA(15:0/0:0) => Coenzyme A + PA(15:0/16:0); enzyme: 1-acyl-sn-glycerol-3-phosphate acyltransferase (Agpat1)
4. Transport: PA(15:0/16:0) [Mitochondrial Outer Membrane] => PA(15:0/16:0) [Mitochondrial Inner Membrane]
5. Cytidine triphosphate + PA(15:0/16:0) => CDP-DG(15:0/16:0) + Pyrophosphate; enzyme: Phosphatidate cytidylyltransferase (CdsA-RA); EC 2.7.7.41
6. CDP-DG(15:0/16:0) + Glycerol 3-phosphate => Cytidine monophosphate + PGP(15:0/16:0); enzyme: CDP-diacylglycerol--glycerol-3-phosphate 3-phosphatidyltransferase (PL D); EC 2.7.8.5
7. PGP(15:0/16:0) + Water => PG(15:0/16:0) + Phosphate; enzyme: Phosphatidylglycerophosphatase and protein-tyrosine phosphatase 1 (PTPMT1)
8. PG(15:0/16:0) + CDP-DG(18:0/20:4(8Z,11Z,14Z,17Z)) => Cytidine monophosphate + CL(15:0/16:0/18:0/20:4(8Z,11Z,14Z,17Z)); enzyme: Probable cardiolipin synthase (CMP-forming) (CLS)

Linked pathways
Glycolysis via Dihydroxyacetone phosphate

Proteins
Phosphatidate cytidylyltransferase (CdsA-RA, B6IDT4); BcDNA.GH07066 (mino, Q9Y137); 1-acyl-sn-glycerol-3-phosphate acyltransferase (Agpat1, Q9VYJ4); Glycerol-3-phosphate dehydrogenase [NAD(+)], cytoplasmic (Gpdh, Q9VML0); CDP-diacylglycerol--glycerol-3-phosphate 3-phosphatidyltransferase (PL D, Q9VE36); Phosphatidylglycerophosphatase and protein-tyrosine phosphatase 1 (PTPMT1, Q9VCI6); Probable cardiolipin synthase (CMP-forming) (CLS, Q9VBN4)

Metabolites
CDP-DG(15:0/16:0); CDP-DG(18:0/20:4(8Z,11Z,14Z,17Z)); CL(15:0/16:0/18:0/20:4(8Z,11Z,14Z,17Z)); Coenzyme A; Cytidine monophosphate; Cytidine triphosphate; Dihydroxyacetone phosphate; Glycerol 3-phosphate; Hydrogen Ion; LPA(15:0/0:0); NAD; NADH; PA(15:0/16:0); PG(15:0/16:0); PGP(15:0/16:0); Palmityl-CoA; Pentadecanoyl-CoA; Phosphate; Pyrophosphate; Water

References
PMID 21676256, PMID 22409430